Lactobacillus ruminis strain PEL66 (Tjmoutinho/Lactobacillus), a genome-scale metabolic model of Ligilactobacillus ruminis: subsystems with one or two reactions
The model file names no subsystems; reactions are grouped by the subsystem or pathway that their identifiers have in BiGG, VMH, KEGG or MetaCyc, so a group may be only a fragment of its pathway.

- H2O + Isochorismate -> Pyruvate + 2,3-Dihydroxy-2,3-dihydrobenzoate in the cytosol. Isochorismate pyruvate-hydrolase (EC 3.3.2.1), encoded by 1623_._16_._peg_._86 or 1623_._16_._peg_._924.
Subsystem: Biosynthesis of siderophore group nonribosomal peptides

- H2O + NAD + trans-2-Methyl-5-isopropylhexa-2,5-dienal <-> NADH + 2 H+ + trans-2-Methyl-5-isopropylhexa-2,5-dienoic acid in the cytosol. trans-2-Methyl-5-isopropylhexa-2,5-dienal dehydrogenase (EC 1.2.1.-), encoded by 1623_._16_._peg_._1426.
- H2O + NAD + cis-2-Methyl-5-isopropylhexa-2,5-dienal <-> NADH + 2 H+ + cis-2-Methyl-5-isopropylhexa-2,5-dienoic acid in the cytosol. cis-2-Methyl-5-isopropylhexa-2,5-dienal dehydrogenase (EC 1.2.1.-), encoded by 1623_._16_._peg_._1426.
Subsystem: Limonene and pinene degradation

- S-Ribosylhomocysteine -> Homocysteine + 4-5-dihydroxy-2-3-pentanedione in the cytosol. S-ribosylhomocysteine lyase (EC 4.4.1.21), encoded by 1623_._16_._peg_._511.
Subsystem: S-adenosyl-L-methionine cycle I

- H2O + H+ + Guanosine <-> NH3 + Xanthosine in the cytosol. Guanosine aminohydrolase (EC 3.5.4.15), encoded by 1623_._16_._peg_._200.
Subsystem: superpathway of purines degradation in plants

- H2O + PPi -> 2 Phosphate + H+ in the cytosol. diphosphate phosphohydrolase (EC 3.6.1.1), encoded by 1623_._16_._peg_._1260.
Subsystem: (aminomethyl)phosphonate degradation

- H2O + N-Acetyl-beta-alanine <-> Acetate + beta-Alanine in the cytosol. N-Acetyl-beta-alanine amidohydrolase (EC 3.5.1.21), encoded by 1623_._16_._peg_._562.
- beta-Alanyl-CoA <-> NH3 + Acrylyl-CoA in the cytosol. beta-alanyl-CoA ammonia-lyase (acryloyl-CoA-forming) (EC 4.3.1.6), encoded by 1623_._16_._peg_._1146.
Subsystem: beta-Alanine metabolism

- CTP + Ciliatine <-> PPi + H+ + CMPciliatine in the cytosol. CTP:ethanolamine-phosphate cytidylyltransferase (EC 2.7.7.14), encoded by 1623_._16_._peg_._1465.
Subsystem: Phosphonate and phosphinate metabolism

- NAD + Glycerol <-> NADH + H+ + Glycerone in the cytosol. glycerol:NAD+ 2-oxidoreductase (EC 1.1.1.6), encoded by 1623_._16_._peg_._532 or 1623_._16_._peg_._532.
- NAD + Glycerol <-> NADH + H+ + D-Glyceraldehyde in the cytosol. Glycerol:NAD+ oxidoreductase (EC 1.1.1.-, 1.1.1.1, 1.1.1.21), encoded by 1623_._16_._peg_._1067 or 1623_._16_._peg_._1715 or 1623_._16_._peg_._586.
Subsystem: Glycerolipid metabolism

- D-Mucic acid -> H2O + 5-Dehydro-4-deoxy-D-glucarate in the cytosol. galactarate hydro-lyase (5-dehydro-4-deoxy-D-glucarate-forming) (EC 4.2.1.42), encoded by 1623_._16_._peg_._2078 or 1623_._16_._peg_._2175.
- Phosphate + H+ + GDP-L-galactose <-> GDP + L-Galactose 1-phosphate in the cytosol. rxn07493 (EC 2.7.7.-, 2.7.7.69), encoded by 1623_._16_._peg_._1304.
Subsystem: Ascorbate and aldarate metabolism

- ATP + Acetate <-> ADP + Acetylphosphate in the cytosol. ATP:acetate phosphotransferase (EC 2.7.2.1, 2.7.2.15), encoded by 1623_._16_._peg_._1882 or 1623_._16_._peg_._525.
- Phosphate + Acetyl-CoA <-> CoA + Acetylphosphate in the cytosol. acetyl-CoA:phosphate acetyltransferase (EC 2.3.1.8), encoded by 1623_._16_._peg_._187.
Subsystem: Taurine and hypotaurine metabolism

- H2O + Inositol 1-phosphate -> Phosphate + L-Inositol in the cytosol. 1D-myo-Inositol 1-phosphate phosphohydrolase (EC 3.1.3.25), encoded by 1623_._16_._peg_._759.
- H2O + Inositol 4-phosphate -> Phosphate + L-Inositol in the cytosol. 1D-myo-Inositol 4-phosphate phosphohydrolase (EC 3.1.3.25), encoded by 1623_._16_._peg_._759.
Subsystem: Inositol phosphate metabolism

- H2O + NAD + beta-Alanopine <-> NADH + Pyruvate + H+ + beta-Alanine in the cytosol. N-(D-1-carboxyethyl)-beta-alanine:NAD+ oxidoreductase (beta-alanine-forming) (EC 1.5.1.26), encoded by 1623_._16_._peg_._1301.
Subsystem: pyruvate fermentation to opines

- H2O + 2 H+ + Citrulline <-> CO2 + NH3 + Ornithine in the cytosol. L-Citrulline N5-carbamoyldihydrolase (EC 3.5.1.20), encoded by 1623_._16_._peg_._2047.
Subsystem: L-proline biosynthesis II (from arginine)

- UDP-N-acetyl-D-mannosamine + Undecaprenyl diphospho N-acetyl-glucosamine <-> UDP + N-Acetyl-beta-D-mannosaminyl-1,4-N-acetyl-D- glucosaminyldiphosphoundecaprenol in the cytosol. UDP-N-acetyl-D-mannosamine:N-acetyl-beta-D-glucosaminyldiphosphoundecaprenol beta-1,4-N-acetylmannosaminyltransferase (EC 2.4.1.187), encoded by 1623_._16_._peg_._560.
Subsystem: poly(ribitol phosphate) wall teichoic acid biosynthesis I (B. subtilis)

- 2 Sucrose <-> D-Glucose + 1F-beta-D-Fructosylsucrose in the cytosol. sucrose:sucrose 1'-beta-D-fructosyltransferase (EC 2.4.1.99), encoded by 1623_._16_._peg_._2125.
Subsystem: fructan biosynthesis

- Glycerol [cytosol] <-> Glycerol [extracellular]. glycerol transport in/out via diffusion reversible, encoded by 1623_._16_._peg_._1708 or 1623_._16_._peg_._650.
Subsystem: glycerol degradation I

- ATP + Dephospho-CoA <-> Adenine + 2'-(5''-triphosphoribosyl)-3'-dephospho-CoA in the cytosol. ATP:3'-dephospho-CoA 5-triphosphoribosyltransferase (EC 2.4.2.52, 2.7.8.25), encoded by 1623_._16_._peg_._1811.
Subsystem: citrate lyase activation

- Neu5Ac + Cerebroside <-> H2O + GM4 in the cytosol. Acylneuraminyl hydrolase (EC 3.2.1.18), encoded by 1623_._16_._peg_._961.
Subsystem: Sphingolipid metabolism

- L-Arginine + Glyceraldehyde3-phosphate <-> Phosphate + H+ + L-N2-(2-Carboxyethyl)arginine in the cytosol. rxn03762 (EC 2.5.1.66), encoded by 1623_._16_._peg_._111 or 1623_._16_._peg_._1800.
Subsystem: Clavulanic acid biosynthesis

- ATP + Riboflavin <-> ADP + FMN + H+ in the cytosol. ATP:riboflavin 5'-phosphotransferase (EC 2.7.1.26), encoded by 1623_._16_._peg_._1330 and 1623_._16_._peg_._1330.
- ATP + FMN -> PPi + FAD in the cytosol. ATP:FMN adenylyltransferase (EC 2.7.7.2), encoded by 1623_._16_._peg_._1330 and 1623_._16_._peg_._1330.
Subsystem: Riboflavin metabolism

- H2O + Benzamide -> NH3 + Benzoate in the cytosol. Acylamide aminohydrolase (EC 3.5.1.4), encoded by 1623_._16_._peg_._1054.
- H+ + 4-Hydroxybenzoate <-> CO2 + Phenol in the cytosol. 4-hydroxybenzoate carboxy-lyase (phenol-forming) (EC 4.1.1.61), encoded by 1623_._16_._peg_._2012.
Subsystem: Aminobenzoate degradation

- H2O + Acetyl-CoA + Acetoacetyl-CoA -> CoA + H+ + HMG-CoA in the cytosol. acetyl-CoA:acetoacetyl-CoA C-acetyltransferase (thioester-hydrolysing, carboxymethyl-forming) (EC 2.3.3.10, 4.1.3.5), encoded by 1623_._16_._peg_._1490.
Subsystem: Synthesis and degradation of ketone bodies

- CMP + 2 H+ + Plasmenylethanolamine <-> CDPethanolamine + 1-Alkenyl-2-acylglycerol in the cytosol. rxn07261 (EC 2.7.8.1), encoded by 1623_._16_._peg_._732.
- CDPethanolamine + 1-Alkyl-2-acylglycerol <-> CMP + 2 H+ + 1-Alkyl-2-acylglycerophosphoethanolamine in the cytosol. CDPethanolamine:1-alkyl-2-acylglycerol ethanolaminephosphotransferase (EC 2.7.8.1), encoded by 1623_._16_._peg_._732.
Subsystem: Ether lipid metabolism

- UDP-galactose + Undecaprenylphosphate <-> UMP + alpha-D-Galactosyl-diphosphoundecaprenol in the cytosol. UDP galactose:undecaprenyl-phosphate galactose phosphotransferase (EC 2.7.8.6), encoded by 1623_._16_._peg_._2084 or 1623_._16_._peg_._2154.
Subsystem: succinoglycan biosynthesis

- H2O + NAD + 1-Hydroxy-2-naphthaldehyde <-> NADH + 2 H+ + 1-Hydroxy-2-naphthoate in the cytosol. rxn03921 (EC 1.2.1.-), encoded by 1623_._16_._peg_._1426.
- H2O + NAD + o-Formylbenzoic acid <-> NADH + 2 H+ + Phthalate in the cytosol. 2-formylbenzoate:NAD+ oxidoreductase (EC 1.2.1.78), encoded by 1623_._16_._peg_._1426.
Subsystem: Polycyclic aromatic hydrocarbon degradation

- 2-Oxo-6-aminocaproate -> H2O + H+ + delta1-Piperideine-2-carboxylate in the cytosol. 6-Amino-2-oxohexanoate cyclation, no gene assigned.
- H2O + NADP + Lysopine <-> NADPH + Pyruvate + L-Lysine + H+ in the cytosol. N2-(D-1-carboxylethyl)-L-lysine:NADP+ oxidoreductase (L-lysine-forming) (EC 1.5.1.16), encoded by 1623_._16_._peg_._563.
Subsystem: Lysine degradation

- NAD + trans-3-Chloro-2-propene-1-ol <-> NADH + H+ + 3-Chloroallyl aldehyde in the cytosol. trans-3-Chloro-2-propene-1-ol:NAD+ oxidoreductase (EC 1.1.1.1), encoded by 1623_._16_._peg_._1067 or 1623_._16_._peg_._1715 or 1623_._16_._peg_._586.
- NAD + cis-3-Chloro-2-propene-1-ol <-> NADH + H+ + cis-3-Chloroallyl aldehyde in the cytosol. cis-3-Chloro-2-propene-1-ol:NAD+ oxidoreductase (EC 1.1.1.1), encoded by 1623_._16_._peg_._1067 or 1623_._16_._peg_._1715 or 1623_._16_._peg_._586.
Subsystem: Chloroalkane and chloroalkene degradation

- S-Adenosyl-L-methionine + Apigenin <-> S-Adenosyl-homocysteine + H+ + Acacetin in the cytosol. S-Adenosyl-L-methionine:5,7,4'-trihydroxyflavone 4'-O-methyltransferase (EC 2.1.1.75), encoded by 1623_._16_._peg_._274.
Subsystem: Flavone and flavonol biosynthesis

- ACTN <-> (S)-Acetoin in the cytosol. (R)-Acetoin racemase (EC 5.1.2.4), encoded by 1623_._16_._peg_._814.
Subsystem: Butanoate metabolism

- Isopentenyldiphosphate + Farnesyldiphosphate -> PPi + H+ + trans,trans,cis-Geranylgeranyl diphosphate in the cytosol. Farnesyl diphosphate:Isopentenyl diphosphate farnesyl cistransferase (EC 2.5.1.-), encoded by 1623_._16_._peg_._1185.
Subsystem: rubber biosynthesis

- H2O + NADP + Nitrite <-> NADPH + H+ + Nitrate in the cytosol. nitrite:NADP+ oxidoreductase (EC 1.7.1.2, 1.7.1.3), encoded by 1623_._16_._peg_._1989.
Subsystem: Nitrogen metabolism

- DMAPP + Leachianone G <-> PPi + H+ + Sophoraflavanone G in the cytosol. dimethylallyl-diphosphate:leachianone-G 2''-dimethylallyltransferase (EC 2.5.1.71), encoded by 1623_._16_._peg_._796 or 1623_._16_._peg_._797.
Subsystem: sophoraflavanone G biosynthesis

- Phosphoenolpyruvate + Glycerone <-> Pyruvate + Glycerone-phosphate in the cytosol. Phosphoenolpyruvate:glycerone phosphotransferase (EC 2.7.1.121), encoded by 1623_._16_._peg_._1709 or 1623_._16_._peg_._1709 or 1623_._16_._peg_._1710 or (1623_._16_._peg_._1711 or 1623_._16_._peg_._1712).
Subsystem: glycerol degradation V

- NAD + 1-Alcohol <-> NADH + H+ + RCHO in the cytosol. primary_alcohol:NAD+ oxidoreductase (EC 1.1.1.1, 1.1.1.71), encoded by 1623_._16_._peg_._1067 or 1623_._16_._peg_._1715 or 1623_._16_._peg_._586.
- 2 Acetyl-CoA -> CoA + Acetoacetyl-CoA in the cytosol. Acetyl-CoA:acetyl-CoA C-acetyltransferase (EC 2.3.1.9), no gene assigned.
Subsystem: Fatty Acid Degradation

- NAD + 6-Phospho-D-gluconate <-> NADH + CO2 + D-Ribulose5-phosphate in the cytosol. rxn11040 (EC 1.1.1.343, 1.1.1.44), encoded by 1623_._16_._peg_._782.
Subsystem: heterolactic fermentation

- ADP [cytosol] + Phosphate [cytosol] + 4 H+ [extracellular] <-> H2O [cytosol] + ATP [cytosol] + 3 H+ [cytosol]. F(1)-ATPase (EC 3.6.3.14, 7.1.2.2), encoded by 1623_._16_._peg_._1802 and 1623_._16_._peg_._1803 and 1623_._16_._peg_._1804 and 1623_._16_._peg_._1805 and 1623_._16_._peg_._1806.
Subsystem: ATP biosynthesis

- L-Alanine <-> D-Alanine in the cytosol. alanine racemase (EC 5.1.1.1), encoded by 1623_._16_._peg_._249.
- ATP + 2 D-Alanine -> ADP + Phosphate + H+ + Ala-Ala in the cytosol. D-AlanineD-Alanine ligase (ADP-forming) (EC 6.3.2.4), no gene assigned.
Subsystem: D-Alanine metabolism

- H2O + O2 + Cyclohexanamine <-> NH3 + H2O2 + Cyclohexanone in the cytosol. Cyclohexylamine:oxygen oxidoreductase (deaminating) (EC 1.4.3.12), encoded by 1623_._16_._peg_._624.
Subsystem: Caprolactam degradation

- CTP + KDO -> PPi + H+ + CMP-KDO in the cytosol. CTP:3-deoxy-D-manno-octulosonate cytidylyltransferase (EC 2.7.7.38), encoded by 1623_._16_._peg_._1186.
Subsystem: Lipopolysaccharide biosynthesis

- D-Lactate + Ubiquinone-8 -> Pyruvate + Ubiquinol-8 in the cytosol. D-lactate dehydrogenase (EC 1.1.-.-, 1.1.2.4, 1.1.5.-), encoded by 1623_._16_._peg_._1004.
Subsystem: superpathway of methylglyoxal degradation

- H2O + 2'-Hydroxybiphenyl-2-sulfinate <-> Sulfite + 2-Biphenylol in the cytosol. 2'-hydroxybiphenyl-2-sulfinate sulfohydrolase (EC 3.13.1.3), encoded by 1623_._16_._peg_._10.
Subsystem: dibenzothiophene desulfurization

- Violaxanthin <-> Neoxanthin in the cytosol. violaxanthin-neoxanthin isomerase (epoxide-opening) (EC 5.3.99.9), encoded by 1623_._16_._peg_._1737 or 1623_._16_._peg_._1747 or 1623_._16_._peg_._1820 or 1623_._16_._peg_._548 or 1623_._16_._peg_._67.
- 9'-cis-Neoxanthin <-> 9-cis-Violaxanthin in the cytosol. violaxanthin-neoxanthin isomerase (epoxide-opening) (EC 5.3.99.9), encoded by 1623_._16_._peg_._1737 or 1623_._16_._peg_._1747 or 1623_._16_._peg_._1820 or 1623_._16_._peg_._548 or 1623_._16_._peg_._67.
Subsystem: Carotenoid biosynthesis

- (Z)-Phenylacetaldehyde oxime <-> H2O + Benzyl cyanide in the cytosol. (Z)-phenylacetaldehyde-oxime hydro-lyase (EC 4.99.1.7), encoded by 1623_._16_._peg_._249.
Subsystem: Cyanoamino acid metabolism

- NADH + H+ + Chloral hydrate <-> H2O + NAD + Trichloroethanol in the cytosol. Trichloroethanol:NAD+ oxidoreductase (EC 1.1.1.1), encoded by 1623_._16_._peg_._1067 or 1623_._16_._peg_._1715 or 1623_._16_._peg_._586.
Subsystem: Metabolism of xenobiotics by cytochrome P450

- CMP-N-acetylneuraminate + GM3 <-> CMP + H+ + GD3 in the cytosol. CMP-N-acetylneuraminate:alpha-N-acetylneuraminyl-2,3-beta-D-galactoside alpha-2,8-N-acetylneuraminyltransferase (EC 2.4.99.8), encoded by 1623_._16_._peg_._984.
Subsystem: Glycosphingolipid biosynthesis - ganglio series

- H+ + 4-Carboxymuconolactone -> CO2 + 3-oxoadipate-enol-lactone in the cytosol. 4-Carboxymuconolactone carboxy-lyase (EC 4.1.1.44), encoded by 1623_._16_._peg_._1630.
Subsystem: Benzoate degradation

- NADPH + H+ + N2-Acetyl-L-aminoadipyl-delta-phosphate -> NADP + Phosphate + N2-Acetyl-L-aminoadipate semialdehyde in the cytosol. rxn04658 (EC 1.2.1.-), encoded by 1623_._16_._peg_._1426.
Subsystem: L-lysine biosynthesis V

- Farnesyldiphosphate <-> PPi + H+ + alpha-Farnesene in the cytosol. (2E,6E)-farnesyl-diphosphate lyase [(3E,6E)-alpha-farnesene-forming] (EC 4.2.3.46), encoded by 1623_._16_._peg_._340.
Subsystem: Sesquiterpenoid and triterpenoid biosynthesis

- PRPP + 5-FU <-> PPi + 5-Fluorouridine monophosphate in the cytosol. 5-fluorouridine monophosphate:diphosphate phospho-alpha-D-ribosyl-transferase (EC 2.4.2.10), encoded by 1623_._16_._peg_._1406.
- H2O + H+ + 5'-Deoxy-5-fluorocytidine <-> NH3 + Doxifluridine in the cytosol. 5'-deoxy-5-fluorocytidine aminohydrolase (EC 3.5.4.5), encoded by 1623_._16_._peg_._987.
Subsystem: Drug metabolism - other enzymes

- H2O + Acrylamide -> NH3 + Acrylate in the cytosol. AMID5 (EC 3.5.1.4), encoded by 1623_._16_._peg_._1054.
Subsystem: Styrene degradation

- CO2 + 2-Oxobutyrate <-> H+ + Methyloxaloacetate in the cytosol. methyloxaloacetate carboxy-lyase (2-oxobutanoate-forming) (EC 4.1.1.3), encoded by 1623_._16_._peg_._1230.
Subsystem: C5-Branched dibasic acid metabolism

- NAD + 3,4-Dihydroxyphenylethyleneglycol <-> NADH + H+ + 3,4-Dihydroxymandelaldehyde in the cytosol. 3,4-Dihydroxyphenylethyleneglycol:NAD+ oxidoreductase (EC 1.1.1.1), encoded by 1623_._16_._peg_._1067 or 1623_._16_._peg_._1715 or 1623_._16_._peg_._586.
- H2O + L-Tyrosine -> NH3 + Pyruvate + Phenol in the cytosol. L-tyrosine phenol-lyase (deaminating; pyruvate-forming) (EC 4.1.99.2), no gene assigned.
Subsystem: Tyrosine metabolism

- ATP + Sedoheptulose7-phosphate <-> ADP + H+ + Sedoheptulose 1,7-bisphosphate in the cytosol. ATP:Sedoheptulose 7-phosphate 1-phosphotransferase (EC 2.7.1.11), encoded by 1623_._16_._peg_._1001 or (1623_._16_._peg_._1396 or 1623_._16_._peg_._2108).
Subsystem: sedoheptulose bisphosphate bypass

- NADP + D-glucose-6-phosphate <-> NADPH + H+ + 6-phospho-D-glucono-1-5-lactone in the cytosol. D-glucose-6-phosphate:NADP+ 1-oxidoreductase (EC 1.1.1.363, 1.1.1.49), encoded by 1623_._16_._peg_._1855.
Subsystem: pentose phosphate pathway (oxidative branch) I

- 3 S-Adenosyl-L-methionine <-> 4 H+ + 3 5-Methylthioadenosine + Nicotianamine in the cytosol. S-adenosyl-L-methionine:S-adenosyl-L-methionine 3-amino-3-carboxypropyltransferase (EC 2.5.1.43), encoded by 1623_._16_._peg_._432.
Subsystem: 2'-deoxymugineic acid phytosiderophore biosynthesis

- D-Arabinonate <-> H2O + 2-Dehydro-3-deoxy-D-xylonate in the cytosol. D-Arabinonate hydro-lyase (EC 4.2.1.5), encoded by 1623_._16_._peg_._255.
Subsystem: superpathway of pentose and pentitol degradation

- 1-4-Dihydroxy-2-naphthoate + Farnesylfarnesylgeraniol -> CO2 + PPi + 2-Demethylmenaquinol 8 in the cytosol. 1,4-dihydroxy-2-naphthoate octaprenyltransferase (EC 2.5.1.74), no gene assigned.
Subsystem: superpathway of chorismate metabolism

- NADP + 2 PPi + H+ + Supraene -> NADPH + 2 Farnesyldiphosphate in the cytosol. Squalene synthase (EC 2.5.1.21), no gene assigned.
Subsystem: superpathway of ergosterol biosynthesis I

- NAD + CoA + 4MOP -> NADH + CO2 + Isovaleryl-CoA in the cytosol. 4-methyl-2-oxopentanoate:NAD+ oxidoreductase (CoA-mehtylpropanoylating) (EC 1.2.1.25), no gene assigned.
Subsystem: L-leucine degradation I

- NAD + CoA + 3MOP -> NADH + CO2 + 2-Methylbutyryl-CoA in the cytosol. (S)-3-methyl-2-oxopentanoate:NAD+ 2-oxidoreductase (CoA-methylbutanoylating) (EC 1.2.1.-, 1.2.1.25), no gene assigned.
Subsystem: L-isoleucine degradation I

- UDP-N-acetylglucosamine + Undecaprenylphosphate -> UMP + Undecaprenyl diphospho N-acetyl-glucosamine in the cytosol. UDP-N-acetyl-D-glucosamine:undecaprenyl-phosphate N-acetyl-D-glucosamine phosphotransferase (EC 2.7.8.33), no gene assigned.
Subsystem: enterobacterial common antigen biosynthesis